Tryptophan metabolism in Mycoplasma crocodyli (strain ATCC 51981 / MP145)
Subsystem of Path2Models BMID000000140651, a genome-scale metabolic model of Mycoplasma crocodyli (strain ATCC 51981 / MP145). It holds 4 reactions and 2 genes.
The model assigns no subsystems; reactions are grouped by the KEGG pathway of their KEGG reaction, so a group may be only a fragment of its pathway. Arrows are two-way because the pipeline did not curate directions.

1. 5-hydroxyindoleacetaldehyde:oxygen oxidoreductase, EC 1.2.3.1
   H(+) + (5-hydroxyindol-3-yl)acetate + hydrogen peroxide <=> (5-hydroxyindol-3-yl)acetaldehyde + H2O + dioxygen  (intracellular)
   Genes: MCRO_0539

2. 5-Hydroxyindoleacetaldehyde:NAD+ oxidoreductase, EC 1.2.1.3
   2 H(+) + NADH(2-) + (5-hydroxyindol-3-yl)acetate <=> (5-hydroxyindol-3-yl)acetaldehyde + H2O + NAD(+)  (intracellular)
   Genes: MCRO_0539

3. Indole-3-acetaldehyde:NAD+ oxidoreductase, EC 1.2.1.3
   H2O + indole-3-acetaldehyde + NAD(+) <=> 2 H(+) + NADH(2-) + indole-3-acetate  (intracellular)
   Genes: MCRO_0539

4. Indole-3-acetamide amidohydrolase, EC 3.5.1.4
   H2O + indole-3-acetamide <=> NH4(+) + indole-3-acetate  (intracellular)
   Genes: MetaCyc_GI47_23_MONOMER